One subsystem of KBase model GCF_000183745.1, a genome-scale metabolic model of Oceanithermus profundus DSM 14977: 14 reactions and 8 genes.
The model file names no subsystems; reactions are grouped by the subsystem or pathway that their identifiers have in BiGG, VMH, KEGG or MetaCyc, so a group may be only a fragment of its pathway.

1. chorismate:L-glutamine aminotransferase, EC 2.6.1.85
   L-Glutamine + Chorismate <-> L-Glutamate + ADC  (cytosol)
   Genes: OCEPR_RS10210

2. 7,8-dihydropteroate:L-glutamate ligase (ADP-forming), EC 6.3.2.12, 6.3.2.17
   ATP + L-Glutamate + Dihydropteroate -> ADP + Phosphate + H+ + Dihydrofolate  (cytosol)
   Genes: OCEPR_RS09460 and OCEPR_RS04395

3. Tetrahydrofolate:L-glutamate gamma-ligase (ADP-forming), EC 6.3.2.17
   ATP + L-Glutamate + Tetrahydrofolate -> ADP + Phosphate + H+ + THF-L-glutamate  (cytosol)
   Genes: OCEPR_RS09460 and OCEPR_RS04395

4. 4-amino-4-deoxychorismate pyruvate-lyase, EC 4.1.3.38
   ADC -> Pyruvate + H+ + ABEE  (cytosol)

5. 2-amino-4-hydroxy-6-hydroxymethyl-7,8-dihydropteridine-diphosphate:4-aminobenzoate 2-amino-4-hydroxydihydropteridine-6-methenyltransferase, EC 2.5.1.15
   ABEE + 2-Amino-4-hydroxy-6-hydroxymethyl-7-8-dihydropteridinediphosphate -> PPi + H+ + Dihydropteroate  (cytosol)
   Genes: OCEPR_RS09440

6. 2-amino-4-hydroxy-6-hydroxymethyl-7,8-dihydropteridine:4-aminobenzoate 2-amino-4-hydroxydihydropteridine-6-methenyltransferase, EC 2.5.1.15
   ABEE + 6-hydroxymethyl dihydropterin <-> H2O + Dihydropteroate  (cytosol)
   Genes: OCEPR_RS09440

7. GTP 8,9-hydrolase, EC 3.5.4.16
   H2O + GTP -> Formamidopyrimidine nucleoside triphosphate  (cytosol)
   Genes: OCEPR_RS08755

8. formamidopyrimidine nucleoside triphosphate amidohydrolase, EC 3.5.4.16
   H2O + Formamidopyrimidine nucleoside triphosphate <-> Formate + H+ + 2,5-Diaminopyrimidine nucleoside triphosphate  (cytosol)
   Genes: OCEPR_RS08755

9. 2,5-Diaminopyrimidine nucleoside triphosphate mutase, EC 3.5.4.16
   2,5-Diaminopyrimidine nucleoside triphosphate <-> 2,5-Diamino-6-(5'-triphosphoryl-3',4'-trihydroxy-2'-oxopentyl)- amino-4-oxopyrimidine  (cytosol)
   Genes: OCEPR_RS08755

10. 2-Amino-4-hydroxy-6-(erythro-1,2,3-trihydroxypropyl) dihydropteridine triphosphate hydrolase, EC 3.5.4.16
   2,5-Diamino-6-(5'-triphosphoryl-3',4'-trihydroxy-2'-oxopentyl)- amino-4-oxopyrimidine -> H2O + 7,8-Dihydroneopterin 3'-triphosphate  (cytosol)
   Genes: OCEPR_RS08755

11. Dihydroneopterin triphosphate pyrophosphatase, EC 3.6.1.-, 3.6.1.67
   H2O + 7,8-Dihydroneopterin 3'-triphosphate -> PPi + 2 H+ + Dihydroneopterin phosphate  (cytosol)
   Genes: OCEPR_RS08765

12. Dihydroneopterin monophosphate dephosphorylase, EC 3.6.1.-
   H2O + Dihydroneopterin phosphate -> Phosphate + Dihydroneopterin  (cytosol)
   Genes: OCEPR_RS08765

13. 2-amino-4-hydroxy-6-(D-erythro-1,2,3-trihydroxypropyl)-7,8-dihydropteridine glycolaldehyde-lyase, EC 4.1.2.25
   Dihydroneopterin <-> Glycolaldehyde + 6-hydroxymethyl dihydropterin  (cytosol)
   Genes: OCEPR_RS09445

14. ATP:2-amino-4-hydroxy-6-hydroxymethyl-7,8-dihydropteridine 6'-pyrophosphotransferase, EC 2.7.6.3
   ATP + 6-hydroxymethyl dihydropterin <-> AMP + H+ + 2-Amino-4-hydroxy-6-hydroxymethyl-7-8-dihydropteridinediphosphate  (cytosol)
   Genes: OCEPR_RS09455

Genes: OCEPR_RS09440, OCEPR_RS09445, OCEPR_RS08765, OCEPR_RS08755, OCEPR_RS09455, OCEPR_RS10210, OCEPR_RS09460, OCEPR_RS04395

Subsystem: Folate biosynthesis